Cardiolipin Biosynthesis CL(10:0/15:0/i-18:0/21:0) (SMP0178074)

Organism: Homo sapiens
Category: Metabolic

Description
Cardiolipin (CL) is an important component of the inner mitochondrial membrane where it constitutes about 20% of the total lipid composition. It is essential for the optimal function of numerous enzymes that are involved in mitochondrial energy metabolism (Wikipedia). Cardiolipin biosynthesis occurs mainly in the mitochondria, but there also exists an alternative synthesis route for CDP-diacylglycerol that takes place in the endoplasmic reticulum. This second route may supplement this pathway. All membrane-localized enzymes are coloured dark green in the image. First, dihydroxyacetone phosphate (or glycerone phosphate) from glycolysis is used by the cytosolic enzyme glycerol-3-phosphate dehydrogenase [NAD(+)] to synthesize sn-glycerol 3-phosphate. Second, the mitochondrial outer membrane enzyme glycerol-3-phosphate acyltransferase esterifies an acyl-group to the sn-1 position of sn-glycerol 3-phosphate to form 1-acyl-sn-glycerol 3-phosphate (lysophosphatidic acid or LPA). Third, the enzyme 1-acyl-sn-glycerol-3-phosphate acyltransferase converts LPA into phosphatidic acid (PA or 1,2-diacyl-sn-glycerol 3-phosphate) by esterifying an acyl-group to the sn-2 position of the glycerol backbone. PA is then transferred to the inner mitochondrial membrane to continue cardiolipin synthesis. Fourth, magnesium-dependent phosphatidate cytidylyltransferase catalyzes the conversion of PA into CDP-diacylglycerol. Fifth, CDP-diacylglycerol--glycerol-3-phosphate 3-phosphatidyltransferase synthesizes phosphatidylglycerophosphate (PGP). Sixth, phosphatidylglycerophosphatase and protein-tyrosine phosphatase dephosphorylates PGP to form phosphatidylglycerol (PG). Last, cardiolipin synthase catalyzes the synthesis of cardiolipin by transferring a phosphatidyl group from a second CDP-diacylglycerol to PG. It requires a divalent metal cation cofactor.

References
PMID 16678169, PMID 21173190, PMID 22409430, PMID 16460752, PMID 24549054, PMID 7772607, PMID 14702039, PMID 17974005